Pyrimidine metabolism in Lactiplantibacillus plantarum
Subsystem of Lactobacillus plantarum strain FlyG20.1.4 (Tjmoutinho/Lactobacillus), a genome-scale metabolic model of Lactiplantibacillus plantarum. It holds 42 reactions and 42 genes.
The model file names no subsystems; reactions are grouped by the subsystem or pathway that their identifiers have in BiGG, VMH, KEGG or MetaCyc, so a group may be only a fragment of its pathway.

1. ATP:CMP phosphotransferase, EC 2.7.4.14, 2.7.4.25
   ATP + CMP + H+ <=> ADP + CDP  (cytosol)
   Genes: 1590_._608_._peg_._177 or 1590_._608_._peg_._178

2. 2'-Deoxycytidine diphosphate:oxidized-thioredoxin 2'-oxidoreductase, EC 1.17.4.1
   CDP + trdrd => H2O + dCDP + trdox  (cytosol)
   Genes: (1590_._608_._peg_._1377 or 1590_._608_._peg_._1378) and 1590_._608_._peg_._1376 and 1590_._608_._peg_._3081

3. ATP:dCDP phosphotransferase, EC 2.7.4.6
   ATP + dCDP <=> ADP + dCTP  (cytosol)
   Genes: 1590_._608_._peg_._2049

4. ATP:dCMP phosphotransferase, EC 2.7.4.14, 2.7.4.25
   ATP + H+ + dCMP <=> ADP + dCDP  (cytosol)
   Genes: 1590_._608_._peg_._177 or 1590_._608_._peg_._178

5. NADPH:oxidized-thioredoxin oxidoreductase, EC 1.6.4.5, 1.8.1.9
   NADPH + H+ + trdox <=> NADP + trdrd  (cytosol)
   Genes: 1590_._608_._peg_._1451 or 1590_._608_._peg_._3205

6. 2'-Deoxyuridine 5'-triphosphate:oxydized-thioredoxin 2'-oxidoreductase, EC 1.17.4.2
   CTP + trdrd => H2O + dCTP + trdox  (cytosol)
   Genes: 1590_._608_._peg_._699

7. 2'-Deoxyuridine 5'-triphosphate:oxydized-thioredoxin 2'-oxidoreductase, EC 1.17.4.2
   UTP + trdrd => H2O + dUTP + trdox  (cytosol)
   Genes: 1590_._608_._peg_._699

8. ATP:dUDP phosphotransferase, EC 2.7.4.6
   ATP + dUDP <=> ADP + dUTP  (cytosol)
   Genes: 1590_._608_._peg_._2049

9. dUTP nucleotidohydrolase, EC 3.6.1.19, 3.6.1.23
   H2O + dUTP => PPi + 2 H+ + dUMP  (cytosol)
   Genes: 1590_._608_._peg_._1350 or 1590_._608_._peg_._2509

10. ATP:deoxyuridine 5'-phosphotransferase, EC 2.7.1.21
   ATP + Deoxyuridine <=> ADP + H+ + dUMP  (cytosol)
   Genes: 1590_._608_._peg_._2779

11. ATP:dUMP phosphotransferase, EC 2.7.4.4, 2.7.4.9
   ATP + H+ + dUMP <=> ADP + dUDP  (cytosol)
   Genes: 1590_._608_._peg_._428

12. 5,10-Methylenetetrahydrofolate:dUMP C-methyltransferase, EC 2.1.1.45
   5-10-Methylenetetrahydrofolate + dUMP => dTMP + Dihydrofolate  (cytosol)
   Genes: 1590_._608_._peg_._191

13. ATP:thymidine 5'-phosphotransferase, EC 2.7.1.21
   ATP + Thymidine <=> ADP + H+ + dTMP  (cytosol)
   Genes: 1590_._608_._peg_._2779

14. ATP:dTMP phosphotransferase, EC 2.7.4.12, 2.7.4.13, 2.7.4.9
   ATP + H+ + dTMP <=> ADP + dTDP  (cytosol)
   Genes: 1590_._608_._peg_._1393

15. ATP:dTDP phosphotransferase, EC 2.7.4.6
   ATP + dTDP <=> ADP + TTP  (cytosol)
   Genes: 1590_._608_._peg_._2049

16. 2'-Deoxyuridine 5'-diphosphate:oxidized-thioredoxin 2'-oxidoreductase, EC 1.17.4.1
   UDP + trdrd => H2O + dUDP + trdox  (cytosol)
   Genes: (1590_._608_._peg_._1377 or 1590_._608_._peg_._1378) and 1590_._608_._peg_._1376 and 1590_._608_._peg_._3081

17. ATP:CDP phosphotransferase, EC 2.7.4.6
   ATP + CDP <=> ADP + CTP  (cytosol)
   Genes: 1590_._608_._peg_._2049

18. UTP:ammonia ligase(ADP-forming), EC 6.3.4.2
   ATP + NH3 + UTP <=> ADP + Phosphate + CTP + 2 H+  (cytosol)
   Genes: 1590_._608_._peg_._1797 or 1590_._608_._peg_._1466

19. dCMP aminohydrolase, EC 3.5.4.12
   H2O + H+ + dCMP => NH3 + dUMP  (cytosol)
   Genes: 1590_._608_._peg_._1055

20. Orotidine-5'-phosphate:diphosphate phospho-alpha-D-ribosyl-transferase, EC 2.4.2.10
   PRPP + Orotate => PPi + H+ + Orotidylic acid  (cytosol)
   Genes: 1590_._608_._peg_._3101 or (1590_._608_._peg_._3124 or 1590_._608_._peg_._3125)

21. orotidine-5'-phosphate carboxy-lyase (UMP-forming), EC 4.1.1.23
   H+ + Orotidylic acid => CO2 + UMP  (cytosol)
   Genes: 1590_._608_._peg_._3102

22. GTP:uridine 5'-phosphotransferase, EC 2.7.1.48
   GTP + Uridine <=> GDP + H+ + UMP  (cytosol)
   Genes: 1590_._608_._peg_._686

23. ATP:UMP phosphotransferase, EC 2.7.4.14, 2.7.4.22, 2.7.4.4
   ATP + H+ + UMP <=> ADP + UDP  (cytosol)
   Genes: 1590_._608_._peg_._991 or 1590_._608_._peg_._428

24. ATP:uridine 5'-phosphotransferase, EC 2.7.1.48
   ATP + Uridine <=> ADP + H+ + UMP  (cytosol)
   Genes: 1590_._608_._peg_._686

25. ITP:uridine 5'-phosphotransferase, EC 2.7.1.48
   ITP + Uridine <=> H+ + IDP + UMP  (cytosol)
   Genes: 1590_._608_._peg_._686

26. ITP:cytidine 5'-phosphotransferase, EC 2.7.1.48
   ITP + Cytidine <=> CMP + H+ + IDP  (cytosol)
   Genes: 1590_._608_._peg_._177 or 1590_._608_._peg_._178

27. (S)-Dihydroorotate amidohydrolase, EC 3.5.2.3
   H2O + S-Dihydroorotate <=> H+ + N-Carbamoyl-L-aspartate  (cytosol)
   Genes: 1590_._608_._peg_._3106

28. GTP:cytidine 5'-phosphotransferase, EC 2.7.1.-, 2.7.1.48
   GTP + Cytidine <=> GDP + CMP + H+  (cytosol)
   Genes: 1590_._608_._peg_._686

29. 2',3'-Cyclic CMP 3'-nucleotidohydrolase, EC 3.1.4.16
   H2O + 2',3'-Cyclic CMP => H+ + 3'-CMP  (cytosol)
   Genes: 1590_._608_._peg_._2503

30. 5,6-Dihydrouracil:NAD+ oxidoreductase, EC 1.3.1.1
   NAD + Hydrouracil <=> NADH + H+ + Uracil  (cytosol)
   Genes: 1590_._608_._peg_._44

31. uracil hydro-lyase (adding D-ribose 5-phosphate;pseudouridine-5'-phosphate-forming), EC 3.2.-.-, 4.2.1.70
   Uracil + ribose-5-phosphate => H2O + Pseudouridine 5'-phosphate  (cytosol)
   Genes: 1590_._608_._peg_._172 and 1590_._608_._peg_._269 and 1590_._608_._peg_._503

32. UMP:diphosphate phospho-alpha-D-ribosyltransferase, EC 2.4.2.9
   Uracil + PRPP => PPi + H+ + UMP  (cytosol)
   Genes: (1590_._608_._peg_._268 or 1590_._608_._peg_._3108) and 1590_._608_._peg_._2774

33. 2',3'-Cyclic UMP 3'-nucleotidohydrolase, EC 3.1.4.16
   H2O + 2',3'-Cyclic UMP => H+ + 3'-UMP  (cytosol)
   Genes: 1590_._608_._peg_._2503

34. hydrogen-carbonate:L-glutamine amido-ligase (ADP-forming, carbamate-phosphorylating), EC 6.3.5.5
   H2O + 2 ATP + L-Glutamine + H2CO3 => 2 ADP + Phosphate + L-Glutamate + 2 H+ + Carbamoylphosphate  (cytosol)
   Genes: (1590_._608_._peg_._1771 or 1590_._608_._peg_._267 or 1590_._608_._peg_._3105) and (1590_._608_._peg_._1772 or 1590_._608_._peg_._266 or 1590_._608_._peg_._3104)

35. Carbamoyl-phosphate:L-aspartate carbamoyltransferase, EC 2.1.3.2
   L-Aspartate + Carbamoylphosphate => Phosphate + H+ + N-Carbamoyl-L-aspartate  (cytosol)
   Genes: 1590_._608_._peg_._3107

36. ATP:cytidine 5'-phosphotransferase, EC 2.7.1.-, 2.7.1.213, 2.7.1.48
   ATP + Cytidine <=> ADP + CMP + H+  (cytosol)
   Genes: 1590_._608_._peg_._686

37. Deoxycytidine aminohydrolase, EC 3.5.4.14, 3.5.4.5
   H2O + H+ + Deoxycytidine => NH3 + Deoxyuridine  (cytosol)
   Genes: 1590_._608_._peg_._440

38. Cytidine aminohydrolase, EC 3.5.4.5
   H2O + H+ + Cytidine => NH3 + Uridine  (cytosol)
   Genes: 1590_._608_._peg_._440

39. 5,6-Dihydrothymine:NAD+ oxidoreductase, EC 1.3.1.1
   NAD + Dihydrothymine <=> NADH + H+ + Thymine  (cytosol)
   Genes: 1590_._608_._peg_._44

40. ATP:UDP phosphotransferase, EC 2.7.4.6
   ATP + UDP <=> ADP + UTP  (cytosol)
   Genes: 1590_._608_._peg_._2049

41. UTP:L-glutamine amido-ligase (ADP-forming), EC 6.3.4.2
   H2O + ATP + L-Glutamine + UTP => ADP + Phosphate + L-Glutamate + CTP + 2 H+  (cytosol)
   Genes: 1590_._608_._peg_._1797 or 1590_._608_._peg_._1466

42. UTP:cytidine 5'-phosphotransferase, EC 2.7.1.48
   UTP + Cytidine <=> UDP + CMP + H+  (cytosol)
   Genes: 1590_._608_._peg_._686